Pathway: 2-Oxocarboxylic acid metabolism - Bartonella sp. 1-1C
KEGG pathway baro01210
Organism: Bartonella sp. 1-1C (Prokaryotes > Bacteria > Alphaproteobacteria > Bartonella)
Derived from the reference map by orthology, which does not show that the pathway is active here.
Class: Pathway map

[Citrate cycle, first carbon oxidation, oxaloacetate => 2-oxoglutarate (module M00010, complete in this genome)]
1) Oxaloacetate + Acetyl-CoA => Citrate. Citrate + CoA <=> Acetyl-CoA + H2O + Oxaloacetate (R00351, EC 2.3.3.1). Catalysed by citrate synthase: B11Cv2_004890.
2) Citrate => Isocitrate. Citrate <=> cis-Aconitate + H2O (R01325, EC 4.2.1.3). Catalysed by aconitate hydratase: B11Cv2_014120. Then: Isocitrate <=> cis-Aconitate + H2O (R01900, EC 4.2.1.3). Catalysed by aconitate hydratase: B11Cv2_014120. Alternatively: Citrate <=> Isocitrate (R01324, EC 4.2.1.3). Catalysed by aconitate hydratase: B11Cv2_014120.
3) Isocitrate => 2-Oxoglutarate. Isocitrate + NADP+ <=> Oxalosuccinate + NADPH + H+ (R01899, EC 1.1.1.42). Catalysed by isocitrate dehydrogenase: B11Cv2_006970. Then: Oxalosuccinate <=> 2-Oxoglutarate + CO2 (R00268, EC 1.1.1.42). Catalysed by isocitrate dehydrogenase: B11Cv2_006970. Alternatively: Isocitrate + NADP+ <=> 2-Oxoglutarate + CO2 + NADPH + H+ (R00267, EC 1.1.1.42). Catalysed by isocitrate dehydrogenase: B11Cv2_006970.

[Ornithine biosynthesis, glutamate => ornithine (module M00028, complete in this genome)]
1) L-Glutamate => N-Acetyl-L-glutamate. Acetyl-CoA + L-Glutamate <=> CoA + N-Acetyl-L-glutamate (R00259, EC 2.3.1.1). Catalysed by glutamate N-acetyltransferase / amino-acid N-acetyltransferase: B11Cv2_002200.
2) N-Acetyl-L-glutamate => N-Acetyl-L-glutamate 5-phosphate. ATP + N-Acetyl-L-glutamate <=> ADP + N-Acetyl-L-glutamate 5-phosphate (R02649, EC 2.7.2.8). Catalysed by acetylglutamate kinase: B11Cv2_013590.
3) N-Acetyl-L-glutamate 5-phosphate => N-Acetyl-L-glutamate 5-semialdehyde. N-Acetyl-L-glutamate 5-semialdehyde + Orthophosphate + NADP+ <=> N-Acetyl-L-glutamate 5-phosphate + NADPH + H+ (R03443, EC 1.2.1.38). Catalysed by N-acetyl-gamma-glutamyl-phosphate reductase: B11Cv2_005250.
4) N-Acetyl-L-glutamate 5-semialdehyde => N-Acetylornithine. N-Acetylornithine + 2-Oxoglutarate <=> N-Acetyl-L-glutamate 5-semialdehyde + L-Glutamate (R02283, EC 2.6.1.11). Catalysed by acetylornithine/N-succinyldiaminopimelate aminotransferase: B11Cv2_014060.
5) N-Acetylornithine => L-Ornithine. N-Acetylornithine + L-Glutamate <=> L-Ornithine + N-Acetyl-L-glutamate (R02282, EC 2.3.1.35). Catalysed by glutamate N-acetyltransferase / amino-acid N-acetyltransferase: B11Cv2_002200.

[Valine/isoleucine biosynthesis, pyruvate => valine / 2-oxobutanoate => isoleucine (module M00019, partly present)]
1) Pyruvate => (S)-2-Acetolactate. Reaction R00226. No gene is listed for this step.
2) (S)-2-Acetolactate <=> 3-Hydroxy-3-methyl-2-oxobutanoic acid (R05071, EC 1.1.1.86). Catalysed by ketol-acid reductoisomerase: B11Cv2_007630.
3) 3-Hydroxy-3-methyl-2-oxobutanoic acid => (R)-2,3-Dihydroxy-3-methylbutanoate. (R)-2,3-Dihydroxy-3-methylbutanoate + NADP+ <=> 3-Hydroxy-3-methyl-2-oxobutanoic acid + NADPH + H+ (R04440, EC 1.1.1.86). Catalysed by ketol-acid reductoisomerase: B11Cv2_007630.
* Alternative to steps 2-3: (S)-2-Acetolactate => (R)-2,3-Dihydroxy-3-methylbutanoate. (R)-2,3-Dihydroxy-3-methylbutanoate + NADP+ <=> (S)-2-Acetolactate + NADPH + H+ (R04439, EC 1.1.1.86). Catalysed by ketol-acid reductoisomerase: B11Cv2_007630.
4) (R)-2,3-Dihydroxy-3-methylbutanoate => 3-Methyl-2-oxobutanoic acid. Reaction R04441. No gene is listed for this step.
5) 3-Methyl-2-oxobutanoic acid <=> L-Valine. L-Valine + 2-Oxoglutarate <=> 3-Methyl-2-oxobutanoic acid + L-Glutamate (R01214, EC 2.6.1.42). Catalysed by branched-chain amino acid aminotransferase: B11Cv2_006910.
6) New starting compound: 2-Oxobutanoate => (S)-2-Aceto-2-hydroxybutanoate. Reaction R08648. No gene is listed for this step.
7) (S)-2-Aceto-2-hydroxybutanoate <=> (R)-3-Hydroxy-3-methyl-2-oxopentanoate (R05069, EC 1.1.1.86). Catalysed by ketol-acid reductoisomerase: B11Cv2_007630.
8) (R)-3-Hydroxy-3-methyl-2-oxopentanoate => (R)-2,3-Dihydroxy-3-methylpentanoate. (R)-2,3-Dihydroxy-3-methylpentanoate + NADP+ <=> (R)-3-Hydroxy-3-methyl-2-oxopentanoate + NADPH + H+ (R05068, EC 1.1.1.86). Catalysed by ketol-acid reductoisomerase: B11Cv2_007630.
9) (R)-2,3-Dihydroxy-3-methylpentanoate => (S)-3-Methyl-2-oxopentanoic acid. Reaction R05070. No gene is listed for this step.
10) (S)-3-Methyl-2-oxopentanoic acid <=> L-Isoleucine. L-Isoleucine + 2-Oxoglutarate <=> (S)-3-Methyl-2-oxopentanoic acid + L-Glutamate (R02199, EC 2.6.1.42). Catalysed by branched-chain amino acid aminotransferase: B11Cv2_006910.

[Further reactions]
* L-Aspartate => 4-Phospho-L-aspartate. ATP + L-Aspartate <=> ADP + 4-Phospho-L-aspartate (R00480, EC 2.7.2.4). Catalysed by aspartate kinase: B11Cv2_002330.
* 4-Phospho-L-aspartate => L-Aspartate 4-semialdehyde. L-Aspartate 4-semialdehyde + Orthophosphate + NADP+ <=> 4-Phospho-L-aspartate + NADPH + H+ (R02291, EC 1.2.1.11). Catalysed by aspartate-semialdehyde dehydrogenase: B11Cv2_008340.
* Links 2-Oxoglutarate + L-Phenylalanine and L-Glutamate + Phenylpyruvate. L-Phenylalanine + 2-Oxoglutarate <=> Phenylpyruvate + L-Glutamate (R00694, EC 2.6.1.1). Catalysed by aspartate aminotransferase: B11Cv2_009820.
* Links 2-Oxoglutarate + L-Tyrosine and L-Glutamate + 3-(4-Hydroxyphenyl)pyruvate. L-Tyrosine + 2-Oxoglutarate <=> 3-(4-Hydroxyphenyl)pyruvate + L-Glutamate (R00734, EC 2.6.1.1). Catalysed by aspartate aminotransferase: B11Cv2_009820.
* 2-Oxoglutarate => Succinyl-CoA. 2-Oxoglutarate + CoA + NAD+ <=> Succinyl-CoA + CO2 + NADH + H+ (R08549, EC 1.2.1.105). Catalysed by 2-oxoglutarate dehydrogenase E1 component: B11Cv2_012890; dihydrolipoyl dehydrogenase: B11Cv2_007500, B11Cv2_012870; 2-oxoglutarate dehydrogenase E2 component (dihydrolipoamide succinyltransferase): B11Cv2_012880.
* 2-Oxoadipate => Glutaryl-CoA. 2-Oxoadipate + CoA + NAD+ <=> Glutaryl-CoA + CO2 + NADH + H+ (R01933, EC 1.2.1.-). Catalysed by dihydrolipoyl dehydrogenase: B11Cv2_007500, B11Cv2_012870; 2-oxoglutarate dehydrogenase E2 component (dihydrolipoamide succinyltransferase): B11Cv2_012880.
* Pyruvate => Acetyl-CoA. Pyruvate + CoA + NAD+ <=> Acetyl-CoA + CO2 + NADH + H+ (R00209, EC 1.2.1.104). Catalysed by pyruvate dehydrogenase E1 component subunit alpha: B11Cv2_007530; pyruvate dehydrogenase E1 component subunit beta: B11Cv2_007520; dihydrolipoyl dehydrogenase: B11Cv2_007500, B11Cv2_012870; pyruvate dehydrogenase E2 component (dihydrolipoyllysine-residue acetyltransferase): B11Cv2_007510.
* 3-Methyl-2-oxobutanoic acid => 2-Methylpropanoyl-CoA. 3-Methyl-2-oxobutanoic acid + CoA + NAD+ <=> 2-Methylpropanoyl-CoA + CO2 + NADH + H+ (R01210, EC 1.2.1.25). Catalysed by dihydrolipoyl dehydrogenase: B11Cv2_007500, B11Cv2_012870.
* 2-Oxobutanoate <=> (S)-2-Aminobutanoate. (S)-2-Aminobutanoate + 2-Oxoglutarate <=> 2-Oxobutanoate + L-Glutamate (R10991, EC 2.6.1.42). Catalysed by branched-chain amino acid aminotransferase: B11Cv2_006910.
* (S)-3-Methyl-2-oxopentanoic acid => (S)-2-Methylbutanoyl-CoA. (S)-3-Methyl-2-oxopentanoic acid + CoA + NAD+ <=> (S)-2-Methylbutanoyl-CoA + CO2 + NADH + H+ (R03171, EC 1.2.1.25). Catalysed by dihydrolipoyl dehydrogenase: B11Cv2_007500, B11Cv2_012870.
* Oxaloacetate <=> L-Aspartate. L-Aspartate + 2-Oxoglutarate <=> Oxaloacetate + L-Glutamate (R00355, EC 2.6.1.1). Catalysed by aspartate aminotransferase: B11Cv2_009820.
* 4-Methyl-2-oxopentanoate <=> L-Leucine. L-Leucine + 2-Oxoglutarate <=> 4-Methyl-2-oxopentanoate + L-Glutamate (R01090, EC 2.6.1.42). Catalysed by branched-chain amino acid aminotransferase: B11Cv2_006910.
* 4-Methyl-2-oxopentanoate => 3-Methylbutanoyl-CoA. 4-Methyl-2-oxopentanoate + CoA + NAD+ <=> 3-Methylbutanoyl-CoA + CO2 + NADH + H+ (R01651, EC 1.2.1.25). Catalysed by dihydrolipoyl dehydrogenase: B11Cv2_007500, B11Cv2_012870.
* Links 2-Oxo-5-methylthiopentanoic acid and Homomethionine. 2-Oxo-5-methylthiopentanoic acid + L-Amino acid <=> Homomethionine + 2-Oxo acid (R08622, EC 2.6.1.-). Catalysed by branched-chain amino acid aminotransferase: B11Cv2_006910.
* Links 2-Oxo-6-methylthiohexanoic acid and Dihomomethionine. 2-Oxo-6-methylthiohexanoic acid + L-Amino acid <=> Dihomomethionine + 2-Oxo acid (R08626, EC 2.6.1.-). Catalysed by branched-chain amino acid aminotransferase: B11Cv2_006910.

[Modules complete in this genome]
* Ornithine biosynthesis, glutamate => ornithine (M00028)
* Citrate cycle, first carbon oxidation, oxaloacetate => 2-oxoglutarate (M00010)
* Citrate cycle, second carbon oxidation, 2-oxoglutarate => oxaloacetate (M00011)
* Pyruvate oxidation, pyruvate => acetyl-CoA (M00307)
